One subsystem of Path2Models BMID000000141099, a genome-scale metabolic model of Geobacillus sp. (strain WCH70): 3 reactions and 1 gene.
The model assigns no subsystems; reactions are grouped by the KEGG pathway of their KEGG reaction, so a group may be only a fragment of its pathway. Arrows are two-way because the pipeline did not curate directions.

1. D-Arginine:2-oxoglutarate aminotransferase, EC 2.6.1.21
   D-argininium(1+) + a 2-oxocarboxylate ⇌ 5-guanidino-2-oxopentanoate + a D-amino acid  (intracellular)
   Genes: GWCH70_0660

2. D-Ornithine:2-oxoglutarate aminotransferase, EC 2.6.1.21
   D-ornithinium(1+) + a 2-oxocarboxylate ⇌ 5-amino-2-oxopentanoic acid zwitterion + a D-amino acid  (intracellular)
   Genes: GWCH70_0660

3. D-Ornithine:oxygen oxidoreductase (deaminating), EC 1.4.3.3
   NH4(+) + 5-amino-2-oxopentanoic acid zwitterion + hydrogen peroxide ⇌ D-ornithinium(1+) + H2O + dioxygen  (intracellular)
   Genes: GWCH70_0660

Subsystem: D-Arginine and D-ornithine metabolism